# Cardiolipin Biosynthesis CL(10:0/13:0/22:0/i-24:0) (SMP0177157, PW178849)

Organism: Homo sapiens
Category: Metabolic

## Summary
Cardiolipin (CL) is an important component of the inner mitochondrial membrane where it constitutes about 20% of the total lipid composition. It is essential for the optimal function of numerous enzymes that are involved in mitochondrial energy metabolism (Wikipedia). Cardiolipin biosynthesis occurs mainly in the mitochondria, but there also exists an alternative synthesis route for CDP-diacylglycerol that takes place in the endoplasmic reticulum. This second route may supplement this pathway. All membrane-localized enzymes are coloured dark green in the image. First, dihydroxyacetone phosphate (or glycerone phosphate) from glycolysis is used by the cytosolic enzyme glycerol-3-phosphate dehydrogenase [NAD(+)] to synthesize sn-glycerol 3-phosphate. Second, the mitochondrial outer membrane enzyme glycerol-3-phosphate acyltransferase esterifies an acyl-group to the sn-1 position of sn-glycerol 3-phosphate to form 1-acyl-sn-glycerol 3-phosphate (lysophosphatidic acid or LPA). Third, the enzyme 1-acyl-sn-glycerol-3-phosphate acyltransferase converts LPA into phosphatidic acid (PA or 1,2-diacyl-sn-glycerol 3-phosphate) by esterifying an acyl-group to the sn-2 position of the glycerol backbone. PA is then transferred to the inner mitochondrial membrane to continue cardiolipin synthesis. Fourth, magnesium-dependent phosphatidate cytidylyltransferase catalyzes the conversion of PA into CDP-diacylglycerol. Fifth, CDP-diacylglycerol--glycerol-3-phosphate 3-phosphatidyltransferase synthesizes phosphatidylglycerophosphate (PGP). Sixth, phosphatidylglycerophosphatase and protein-tyrosine phosphatase dephosphorylates PGP to form phosphatidylglycerol (PG). Last, cardiolipin synthase catalyzes the synthesis of cardiolipin by transferring a phosphatidyl group from a second CDP-diacylglycerol to PG. It requires a divalent metal cation cofactor.

## References
PMID 16678169, PMID 21173190, PMID 22409430, PMID 18238778, PMID 16460752, PMID 24549054, PMID 7772607, PMID 14702039, PMID 17974005